One subsystem of Path2Models BMID000000140547, a genome-scale metabolic model of Prosthecochloris aestuarii (strain DSM 271 / SK 413): 18 reactions and 24 genes.
The model assigns no subsystems; reactions are grouped by the KEGG pathway of their KEGG reaction, so a group may be only a fragment of its pathway. Arrows are two-way because the pipeline did not curate directions.

1. 1-Deoxy-D-xylulose-5-phosphate pyruvate-lyase (carboxylating), EC 2.2.1.7
   H(+) + pyruvate + D-glyceraldehyde 3-phosphate ⇌ CO(2) + 1-deoxy-D-xylulose 5-phosphate(2-)  (intracellular)
   Genes: Paes_1686 or MetaCyc_GHUT_1731_MONOMER

2. 1-Deoxy-D-xylulose-5-phosphate isomeroreductase, EC 1.1.1.267
   H(+) + NADPH + 1-deoxy-D-xylulose 5-phosphate(2-) ⇌ 2-C-methyl-D-erythritol 4-phosphate(2-) + NADP(+)  (intracellular)
   Genes: Paes_0121 or MetaCyc_GHUT_122_MONOMER

3. CTP: 2-C-Methyl-D-erythritol 4-phosphate cytidylyltransferase, EC 2.7.7.60
   H(+) + diphosphate(3-) + 4-CDP-2-C-methyl-D-erythritol(2-) ⇌ H(+) + 2-C-methyl-D-erythritol 4-phosphate(2-) + CTP(3-)  (intracellular)
   Genes: Paes_1464 or MetaCyc_GHUT_1505_MONOMER

4. dimethyallyl diphosphate:NADP+ oxidoreductase, EC 1.17.1.2
   Dimethylallyl diphosphate + H2O + NADP(+) ⇌ H(+) + NADPH + 1-hydroxy-2-methyl-2-(E)-butenyl 4-diphosphate  (intracellular)
   Genes: Paes_0419 or MetaCyc_GHUT_436_MONOMER

5. (E)-4-hydroxy-3-methylbut-2-en-1-yl-diphosphate:oxidized ferredoxin oxidoreductase (hydrating), EC 1.17.7.1
   H(+) + 2-C-methyl-D-erythritol 2,4-cyclic diphosphate(2-) + 2 reduced ferredoxin ⇌ 2 oxidized ferredoxin + H2O + 1-hydroxy-2-methyl-2-(E)-butenyl 4-diphosphate  (intracellular)
   Genes: Paes_0280 or MetaCyc_GHUT_289_MONOMER

6. R08210, EC 1.17.1.2
   Dimethylallyl diphosphate + H2O + NAD(+) ⇌ H(+) + NADH(2-) + 1-hydroxy-2-methyl-2-(E)-butenyl 4-diphosphate  (intracellular)
   Genes: Paes_0419

7. isopentenyl-diphosphate:NAD(P)+ oxidoreductase, EC 1.17.1.2
   H2O + NADP(+) + Isopentenyl diphosphate ⇌ H(+) + NADPH + 1-hydroxy-2-methyl-2-(E)-butenyl 4-diphosphate  (intracellular)
   Genes: Paes_0419 or MetaCyc_GHUT_436_MONOMER

8. isopentenyl-diphosphate:NAD+ oxidoreductase, EC 1.17.1.2
   H2O + NAD(+) + Isopentenyl diphosphate ⇌ H(+) + NADH(2-) + 1-hydroxy-2-methyl-2-(E)-butenyl 4-diphosphate  (intracellular)
   Genes: Paes_0419

9. geranylgeranyl reductase, EC 1.3.1.83
   H(+) + Geranylgeranyl diphosphate + 3 NADPH ⇌ 3 NADP(+) + Phytyl diphosphate  (intracellular)
   Genes: Paes_0023 or MetaCyc_GHUT_23_MONOMER or MetaCyc_GHUT_1445_MONOMER

10. ATP:4-(Cytidine 5'-diphospho)-2-C-methyl-D-erythritol 2-phosphotransferase, EC 2.7.1.148
   H(+) + 4-CDP-2-C-methyl-D-erythritol 2-phosphate + ADP ⇌ 4-CDP-2-C-methyl-D-erythritol(2-) + ATP  (intracellular)
   Genes: Paes_1591 or MetaCyc_GHUT_1636_MONOMER

11. 2-Phospho-4-(cytidine 5'-diphospho)-2-C-methyl-D-erythritol CMP-lyase (cyclizing), EC 4.6.1.12
   4-CDP-2-C-methyl-D-erythritol 2-phosphate ⇌ 2-C-methyl-D-erythritol 2,4-cyclic diphosphate(2-) + CMP  (intracellular)
   Genes: Paes_0552 or MetaCyc_GHUT_569_MONOMER

12. Isopentenyl-diphosphate delta3-delta2-isomerase, EC 5.3.3.2
   Dimethylallyl diphosphate ⇌ Isopentenyl diphosphate  (intracellular)
   Genes: Paes_0384 or MetaCyc_GHUT_399_MONOMER

13. GPPSYN-RXN, EC 2.5.1.1, 2.5.1.10, 2.5.1.29
   Dimethylallyl diphosphate + Isopentenyl diphosphate ⇌ Geranyl diphosphate + diphosphate(3-)  (intracellular)
   Genes: Paes_0383

14. Geranyl-diphosphate:isopentenyl-diphosphate geranyltrans-transferase, EC 2.5.1.1, 2.5.1.10, 2.5.1.29
   Geranyl diphosphate + Isopentenyl diphosphate ⇌ diphosphate(3-) + Farnesyl diphosphate  (intracellular)
   Genes: Paes_0383

15. (2E,6E)-farnesyl-diphosphate:isopentenyl-diphosphate cistransferase (adding 8 isopentenyl units), EC 2.5.1.31
   Farnesyl diphosphate + 8 Isopentenyl diphosphate ⇌ 8 diphosphate(3-) + Undecaprenyl diphosphate  (intracellular)
   Genes: Paes_0401 or MetaCyc_GHUT_418_MONOMER

16. trans,trans-Farnesyl-diphosphate:isopentenyl-diphosphate farnesyltranstransferase, EC 2.5.1.29
   Farnesyl diphosphate + Isopentenyl diphosphate ⇌ diphosphate(3-) + Geranylgeranyl diphosphate  (intracellular)
   Genes: Paes_0383

17. (2E,6E)-farnesyl-diphosphate:isopentenyl-diphosphate farnesyltranstransferase (adding 5 isopentenyl units), EC 2.5.1.90
   Farnesyl diphosphate + 5 Isopentenyl diphosphate ⇌ 5 diphosphate(3-) + all-trans-Octaprenyl diphosphate  (intracellular)
   Genes: Paes_1188

18. CAAX protease, EC 3.4.22.-, 3.4.24.84
   H2O + S-Farnesyl protein ⇌ a peptide + Protein C-terminal S-farnesyl-L-cysteine  (intracellular)
   Genes: Paes_1605

Subsystem: Terpenoid backbone biosynthesis